One subsystem of Bifidobacterium bifidum NCIMB 41171 (cgj-tang/MAMBO_MCMC_run), a genome-scale metabolic model of Bifidobacterium bifidum NCIMB 41171: 3 reactions and 6 genes.
The model file names no subsystems; reactions are grouped by the subsystem or pathway that their identifiers have in BiGG, VMH, KEGG or MetaCyc, so a group may be only a fragment of its pathway.

1. 2-Acetolactate pyruvate-lyase (carboxylating), EC 2.2.1.6
   (S)-2-Acetolactate + Thiamine diphosphate <-> Hydroxy ethyl Thiamin diphosphate + pyruvate  (cytosol)
   Genes: 398513.5.peg.1008 [g23] and 398513.5.peg.1009 [g24]

2. Pyridoxine biosynthesis glutamine amidotransferase, EC 2.4.2.-
   Glyceraldehyde 3-phosphate + L-glutamine + D-ribulose 5-phosphate(2-) -> L-glutamate(1-) + 3 H2O + H+ + phosphate + Pyridoxal 5'-phosphate  (cytosol)
   Genes: 0000000.0.peg.1037 [g338] and 0000000.0.peg.1038 [g339]

3. ornithine transacetylase, EC 2.3.1.35
   N(2)-acetyl-L-ornithine + L-glutamate(1-) <-> N-acetyl-L-glutamate(2-) + Ornithine  (cytosol)
   Genes: 398513.5.peg.129 [g312] or 398513.5.peg.584 [g22]

Genes: 398513.5.peg.1008, 398513.5.peg.1009, 398513.5.peg.129, 398513.5.peg.584, 0000000.0.peg.1037, 0000000.0.peg.1038

Subsystem: Amino Acid Metabolism